One subsystem of Leaf33 (apachecolab/GEM-Generation-Pipeline), a genome-scale metabolic model of an organism or community that the file does not name: 4 reactions and 2 genes.

1. Oxygen Independent coproporphyrinogen-III oxidase, EC 1.3.98.3, 1.3.99.22
   2 S-Adenosyl-L-methionine + Coproporphyrinogen III => 2 CO_2 + 2 5'-Deoxyadenosine + 2 L-Methionine + Protoporphyrinogen IX  (cytosol)
   Genes: WP_056422053.1

2. Uroporphyrinogen methyltransferase, EC 2.1.1.107
   2 S-Adenosyl-L-methionine + Uroporphyrinogen III => 2 S-Adenosyl-L-homocysteine + Dihydrosirohydrochlorin + H+  (cytosol)
   Genes: WP_056425266.1

3. Sirohydrochlorin dehydrogenase (NAD), EC 1.3.1.76
   Dihydrosirohydrochlorin + NAD+ => H+ + NADH + Sirohydrochlorin  (cytosol)
   Genes: WP_056425266.1

4. Sirohydrochlorin ferrochelatase, EC 4.99.1.4
   Iron (II) + Sirohydrochlorin => 3 H+ + Siroheme  (cytosol)
   Genes: WP_056425266.1

Genes: WP_056422053.1, WP_056425266.1

Subsystem: Vitamin B12 metabolism